Parageobacillus_toebii_MAG_03_testmultiplegenomes (TheMEMOLab/SalmonMicrobialGenomeAtlas_SMGA): Lipopolysaccharide biosynthesis
Organism: Parageobacillus toebii
16 reactions and 1 gene.
The model file names no subsystems; reactions are grouped by the subsystem or pathway that their identifiers have in BiGG, VMH, KEGG or MetaCyc, so a group may be only a fragment of its pathway.

- CTP + 3-Deoxy-D-manno-2-octulosonate → H+ + Diphosphate + CMP-3-deoxy-D-manno-octulosonate in the cytosol. CTP 3 deoxy D manno octulosonate cytidylyltransferase (EC 2.7.7.38), encoded by unknown gene.
- CMP-3-deoxy-D-manno-octulosonate + 2,3,2'3'-Tetrakis(beta-hydroxymyristoyl)-D-glucosaminyl-1,6-beta-D-glucosamine 1,4'-bisphosphate → H+ + CMP + KDO-lipid IV(A) in the cytosol. CMP 3 deoxy D manno oct 2 ulosonate lipid IVA 3 deoxy D manno oct 2 ulosonate transferase (EC 2.4.99.12), encoded by unknown gene.
- CMP-3-deoxy-D-manno-octulosonate + KDO-lipid IV(A) → H+ + CMP + KDO(2)-lipid IV(A) in the cytosol. CMP 3 deoxy D manno oct 2 ulosonate KDO lipid IVA 3 deoxy D manno oct 2 ulosonate transferase (EC 2.4.99.13), encoded by unknown gene.
- KDO(2)-lipid IV(A) + Dodecanoyl-ACP (n-C12:0ACP) → ACP + KDO(2)-lipid IV(A) with laurate in the cytosol. R05146 (EC 2.3.1.-, 2.3.1.241), encoded by unknown gene.
- Myristoyl-ACP (n-C14:0ACP) + KDO(2)-lipid IV(A) with laurate → ACP + KDO(2)-lipid (A) in the cytosol. R05075 (EC 2.3.1.-), encoded by unknown gene.
- Sedoheptulose 7-phosphate → D-Glycero-D-manno-heptose 7-phosphate in the cytosol. D glycero beta D manno heptose 7 phosphate aldose ketose isomerase (EC 5.3.1.28), encoded by unknown gene.
- ATP + D-Glycero-D-manno-heptose 7-phosphate → H+ + ADP + D-Glycero-D-manno-heptose 1,7-bisphosphate in the cytosol. ATP D glycero beta D manno heptose 7 phosphate 1 phosphotransferase (EC 2.7.1.167), encoded by unknown gene.
- H2O + D-Glycero-D-manno-heptose 1,7-bisphosphate → Phosphate + D-Glycero-D-manno-heptose 1-phosphate in the cytosol. D glycero beta D manno heptose 1 7 bisphosphate 7 phosphohydrolase (EC 3.1.3.82), encoded by unknown gene.
- ATP + D-Glycero-D-manno-heptose 1-phosphate → Diphosphate + ADP-D-glycero-D-manno-heptose in the cytosol. ATP D glycero beta D manno heptose 1 phosphate adenylyltransferase (EC 2.7.7.70), encoded by unknown gene.
- ADP-D-glycero-D-manno-heptose → ADP-L-glycero-D-manno-heptose in the cytosol. ADP D glycero D manno heptose 6 epimerase (EC 5.1.3.20), encoded by unknown gene.
- H+ + UDP-N-acetyl-D-glucosamine + (R)-3-Hydroxytetradecanoyl-[acyl-carrier protein] → UDP-3-O-(3-hydroxytetradecanoyl)-N-acetylglucosamine + ACP in the cytosol. 3 Hydroxytetradecanoly acyl carrier protein UDP N acetyl glucosamine 3 O 3 hydroxytetradecanoyltransferase (EC 2.3.1.129), encoded by Parageobacillus_toebii_MAG_03__testmultiplegenomes.RAST.CDS.2710.
- H2O + UDP-3-O-(3-hydroxytetradecanoyl)-N-acetylglucosamine → Acetate + UDP-3-O-(3-hydroxytetradecanoyl)-D-glucosamine in the cytosol. UDP 3 O 3R 3 hydroxymyristoyl N acetylglucosamine amidohydrolase (EC 3.5.1.108), encoded by unknown gene.
- UDP-3-O-(3-hydroxytetradecanoyl)-D-glucosamine + (R)-3-Hydroxytetradecanoyl-[acyl-carrier protein] → UDP-2,3-bis(3-hydroxytetradecanoyl)glucosamine + ACP in the cytosol. 3R 3 hydroxymyristoyl acyl carrier protein UDP 3 O 3R 3 hydroxymyristoyl alpha D glucosamine N acetyltransferase (EC 2.3.1.191), encoded by unknown gene.
- H2O + UDP-2,3-bis(3-hydroxytetradecanoyl)glucosamine → 2 H+ + UMP + 2,3-Bis(3-hydroxytetradecanoyl)-beta-D-glucosaminyl 1-phosphate in the cytosol. UDP 2 3 bis3R 3 hydroxymyristoyl alpha D glucosamine 2 3 bis3R 3 hydroxymyristoyl beta D glucosaminyl 1 phosphate phosphohydrolase (EC 3.6.1.54), encoded by unknown gene.
- UDP-2,3-bis(3-hydroxytetradecanoyl)glucosamine + 2,3-Bis(3-hydroxytetradecanoyl)-beta-D-glucosaminyl 1-phosphate → UDP + Lipid A Disaccharide in the cytosol. UDP 2 3 bis3 hydroxytetradecanoylglucosamine 2 3 bis 3 hydroxytetradecanoyl alpha D glucosaminyl 1 phosphate 2 3 bis3 hydroxytetradecanoyl glucosaminyltransferase (EC 2.4.1.182), encoded by unknown gene.
- ATP + Lipid A Disaccharide → H+ + ADP + 2,3,2'3'-Tetrakis(beta-hydroxymyristoyl)-D-glucosaminyl-1,6-beta-D-glucosamine 1,4'-bisphosphate in the cytosol. ATP 2 3 2 3 tetrakis3 hydroxytetradecanoyl D glucosaminyl beta D 1 6 glucosaminyl alpha phosphate 4 O phosphotransferase (EC 2.7.1.130), encoded by unknown gene.